Genome-scale model of Yarrowia lipolytica W29 (yhong075-sketch/iyali26_gem): Transport, envelope
Organism: Yarrowia lipolytica
24 reactions and 1 gene.

reaction | equation | compartment | EC | gene rule | PMID
R942: (1-3)-beta-D-glucan transport | (1-3)-beta-D-glucan [endosome] ⇌ (1-3)-beta-D-glucan [cytoplasm] | several | - | - | -
R1042: choline transport | choline [endosome] ⇌ choline [cytoplasm] | several | - | - | -
R1111: ergosterol transport | ergosterol [cytoplasm] ⇌ ergosterol [endosome] | several | - | - | -
R1370: zymosterol transport | zymosterol [endosome] ⇌ zymosterol [cytoplasm] | several | - | - | -
R1638: ATP transport, cytoplasm-cell envelope | ATP [cytoplasm] ⇌ ATP [endosome] | several | - | - | -
R1639: ADP transport, cytoplasm-cell envelope | ADP [cytoplasm] ⇌ ADP [endosome] | several | - | - | -
R1640: H+ transport, cytoplasm-cell envelope | H+_p+1 [cytoplasm] ⇌ H+_p+1 [endosome] | several | - | - | -
R1641: H2O transport, cytoplasm-cell envelope | H2O [cytoplasm] ⇌ H2O [endosome] | several | - | - | -
R1642: phosphate transport, cytoplasm-cell envelope | phosphate [cytoplasm] ⇌ phosphate [endosome] | several | - | - | -
R1643: sn-glycero-3-phosphocholine transport, cell envelope-cytoplasm | sn-glycero-3-phosphocholine [endosome] ⇌ sn-glycero-3-phosphocholine [cytoplasm] | several | - | - | -
R1644: 1-(sn-glycero-3-phospho)-1D-myo-inositol transport, cell envelope-cytoplasm | 1-(sn-glycero-3-phospho)-1D-myo-inositol [endosome] ⇌ 1-(sn-glycero-3-phospho)-1D-myo-inositol [cytoplasm] | several | - | - | -
R1645: palmitate transport, cell envelope-cytoplasm | palmitate [endosome] ⇌ palmitate [cytoplasm] | several | - | - | -
R1646: palmitoleate transport, cell envelope-cytoplasm | palmitoleate [endosome] ⇌ palmitoleate [cytoplasm] | several | - | - | -
R1647: stearate transport, cell envelope-cytoplasm | stearate [endosome] ⇌ stearate [cytoplasm] | several | - | - | -
R1648: oleate transport, cell envelope-cytoplasm | oleate [endosome] ⇌ oleate [cytoplasm] | several | - | - | -
R1649: icosanoyl-CoA transport, cell envelope-cytoplasm | icosanoyl-CoA [endosome] ⇌ icosanoyl-CoA [cytoplasm] | several | - | - | -
R1650: docosanoyl-CoA transport, cell envelope-cytoplasm | docosanoyl-CoA [endosome] ⇌ docosanoyl-CoA [cytoplasm] | several | - | - | -
R1651: tetracosanoyl-CoA transport, cell envelope-cytoplasm | tetracosanoyl-CoA [endosome] ⇌ tetracosanoyl-CoA [cytoplasm] | several | - | - | -
R1652: hexacosanoyl-CoA transport, cell envelope-cytoplasm | hexacosanoyl-CoA [endosome] ⇌ hexacosanoyl-CoA [cytoplasm] | several | - | - | -
R1779: 1-phosphatidyl-1D-myo-inositol 4,5-bisphosphate transport, cell envelope-cytoplasm | 1-phosphatidyl-1D-myo-inositol 4,5-bisphosphate [endosome] ⇌ 1-phosphatidyl-1D-myo-inositol 4,5-bisphosphate [cytoplasm] | several | - | - | -
R1780: 1-phosphatidyl-1D-myo-inositol 4-phosphate transport, cell envelope-cytoplasm | 1-phosphatidyl-1D-myo-inositol 4-phosphate [endosome] ⇌ 1-phosphatidyl-1D-myo-inositol 4-phosphate [cytoplasm] | several | - | - | -
R2050: phosphatidylcholine transport | phosphatidylcholine [cytoplasm] ⇌ phosphatidylcholine [endosome] | several | 7.6.2.1 | YALI1_C00694g | -
R2051: phosphatidylethanolamine transport | phosphatidylethanolamine [cytoplasm] ⇌ phosphatidylethanolamine [endosome] | several | 7.6.2.1 | YALI1_C00694g | -
R2052: phosphatidyl-L-serine transport | phosphatidyl-L-serine [cytoplasm] ⇌ 1-acylglycerophosphoethanolamine [endosome] | several | 7.6.2.1 | YALI1_C00694g | -